Ubiquinone and other terpenoid-quinone biosynthesis in Streptococcus suis (strain GZ1)
Subsystem of Path2Models BMID000000142704, a genome-scale metabolic model of Streptococcus suis (strain GZ1). It holds 3 reactions and 2 genes.
The model assigns no subsystems; reactions are grouped by the KEGG pathway of their KEGG reaction, so a group may be only a fragment of its pathway. Arrows are two-way because the pipeline did not curate directions.

- H(+) + NADH(2-) + Menaquinone <-> NAD(+) + Menaquinol in the intracellular. NADH:menaquinone oxidoreductase (EC 1.6.5.2), encoded by SSGZ1_1452.
- H(+) + NADH(2-) + Phylloquinone <-> phyllohydroquinone + NAD(+) in the intracellular. NADH:phylloquinone oxidoreductase (EC 1.6.5.2), encoded by SSGZ1_1452.
- 2-oxoglutarate + L-tyrosine zwitterion <-> 3-(4-hydroxyphenyl)pyruvate + L-glutamate in the intracellular. L-tyrosine:2-oxoglutarate aminotransferase (EC 2.6.1.1, 2.6.1.5, 2.6.1.57, 2.6.1.9), encoded by SSGZ1_0802.

Genes: SSGZ1_1452, SSGZ1_0802